# Citrate cycle (TCA cycle) - Corynebacterium diphtheriae BH8
KEGG pathway cdb00020
Organism: Corynebacterium diphtheriae BH8 (Prokaryotes > Bacteria > Actinomycetota > Corynebacterium)
The steps and any description are KEGG's general ones. This genome's genes are matched to them by orthology.
Class: Metabolism > Carbohydrate metabolism

The citrate cycle (TCA cycle, Krebs cycle) is an important aerobic pathway for the final steps of the oxidation of carbohydrates and fatty acids. The cycle starts with acetyl-CoA, the activated form of acetate, derived from glycolysis and pyruvate oxidation for carbohydrates and from beta oxidation of fatty acids. The two-carbon acetyl group in acetyl-CoA is transferred to the four-carbon compound of oxaloacetate to form the six-carbon compound of citrate. In a series of reactions two carbons in citrate are oxidized to CO2 and the reaction pathway supplies NADH for use in the oxidative phosphorylation and other metabolic processes. The pathway also supplies important precursor metabolites including 2-oxoglutarate. At the end of the cycle the remaining four-carbon part is transformed back to oxaloacetate. According to the genome sequence data, many organisms seem to lack genes for the full cycle, but contain genes for specific segments.

[Citrate cycle (TCA cycle, Krebs cycle) (module M00009, complete in this genome)]
1. Acetyl-CoA + Oxaloacetate <=> Citrate. Citrate + CoA <=> Acetyl-CoA + H2O + Oxaloacetate (R00351, EC 2.3.3.1). Catalysed by citrate synthase: gltA (CDBH8_0765).
2. Citrate <=> Isocitrate. Citrate <=> cis-Aconitate + H2O (R01325, EC 4.2.1.3). Catalysed by aconitate hydratase: acn (CDBH8_1261). Then: Isocitrate <=> cis-Aconitate + H2O (R01900, EC 4.2.1.3). Catalysed by aconitate hydratase: acn. Alternatively: Citrate <=> Isocitrate (R01324, EC 4.2.1.3). Catalysed by aconitate hydratase: acn.
3. Isocitrate => 2-Oxoglutarate. Isocitrate + NADP+ <=> Oxalosuccinate + NADPH + H+ (R01899, EC 1.1.1.42). Catalysed by isocitrate dehydrogenase: icd (CDBH8_0589). Then: Oxalosuccinate <=> 2-Oxoglutarate + CO2 (R00268, EC 1.1.1.42). Catalysed by isocitrate dehydrogenase: icd. Alternatively: Isocitrate + NADP+ <=> 2-Oxoglutarate + CO2 + NADPH + H+ (R00267, EC 1.1.1.42). Catalysed by isocitrate dehydrogenase: icd.
4. 2-Oxoglutarate + Enzyme N6-(lipoyl)lysine => [Dihydrolipoyllysine-residue succinyltransferase] S-succinyldihydrolipoyllysine. 2-Oxoglutarate + Thiamin diphosphate <=> 3-Carboxy-1-hydroxypropyl-ThPP + CO2 (R00621, EC 1.2.4.2). Catalysed by multifunctional 2-oxoglutarate metabolism enzyme: sucA (CDBH8_0972). Then: 3-Carboxy-1-hydroxypropyl-ThPP + Enzyme N6-(lipoyl)lysine <=> [Dihydrolipoyllysine-residue succinyltransferase] S-succinyldihydrolipoyllysine + Thiamin diphosphate (R03316, EC 1.2.4.2). Catalysed by multifunctional 2-oxoglutarate metabolism enzyme: sucA. Alternatively: 2-Oxoglutarate + Enzyme N6-(lipoyl)lysine <=> [Dihydrolipoyllysine-residue succinyltransferase] S-succinyldihydrolipoyllysine + CO2 (R01700, EC 1.2.4.2). Catalysed by multifunctional 2-oxoglutarate metabolism enzyme: sucA.
5. [Dihydrolipoyllysine-residue succinyltransferase] S-succinyldihydrolipoyllysine <=> Succinyl-CoA + Enzyme N6-(dihydrolipoyl)lysine. Succinyl-CoA + Enzyme N6-(dihydrolipoyl)lysine <=> CoA + [Dihydrolipoyllysine-residue succinyltransferase] S-succinyldihydrolipoyllysine (R02570, EC 2.3.1.61). Catalysed by multifunctional 2-oxoglutarate metabolism enzyme: sucA.
6. Enzyme N6-(dihydrolipoyl)lysine <=> Enzyme N6-(lipoyl)lysine. Enzyme N6-(dihydrolipoyl)lysine + NAD+ <=> Enzyme N6-(lipoyl)lysine + NADH + H+ (R07618, EC 1.8.1.4). Catalysed by dihydrolipoyl dehydrogenase: lpd (CDBH8_0308).
7. Succinyl-CoA <=> Succinate. Succinyl-CoA + Acetate <=> Acetyl-CoA + Succinate (R10343, EC 2.8.3.18). Catalysed by succinyl-CoA:acetate CoA-transferase: cat1 (CDBH8_1878).
8. Succinate <=> Fumarate. Quinone + Succinate <=> Hydroquinone + Fumarate (R02164, EC 1.3.5.1). Catalysed by succinate dehydrogenase flavoprotein subunit: sdhA (CDBH8_0311); succinate dehydrogenase iron-sulfur subunit: sdhC (CDBH8_0312); succinate dehydrogenase cytochrome b subunit: sdhB (CDBH8_0310).
9. Fumarate <=> (S)-Malate. (S)-Malate <=> Fumarate + H2O (R01082, EC 4.2.1.2). Catalysed by fumarate hydratase, class II: fum (CDBH8_0888).
10. (S)-Malate => Oxaloacetate. (S)-Malate + NAD+ <=> Oxaloacetate + NADH + H+ (R00342, EC 1.1.1.37). Catalysed by malate dehydrogenase: mdh (CDBH8_1759). Alternatively: (S)-Malate + Quinone <=> Oxaloacetate + Hydroquinone (R00361, EC 1.1.5.4). Catalysed by malate dehydrogenase (quinone): mqo (CDBH8_1489).

[Pyruvate oxidation, pyruvate => acetyl-CoA (module M00307, complete in this genome)]
1. Pyruvate + Thiamin diphosphate => 2-(alpha-Hydroxyethyl)thiamine diphosphate. Pyruvate + Thiamin diphosphate <=> 2-(alpha-Hydroxyethyl)thiamine diphosphate + CO2 (R00014, EC 1.2.4.1). Catalysed by pyruvate dehydrogenase E1 component: aceE (CDBH8_1661).
2. 2-(alpha-Hydroxyethyl)thiamine diphosphate + Enzyme N6-(lipoyl)lysine <=> [Dihydrolipoyllysine-residue acetyltransferase] S-acetyldihydrolipoyllysine + Thiamin diphosphate (R03270, EC 1.2.4.1). Catalysed by pyruvate dehydrogenase E1 component: aceE.
3. [Dihydrolipoyllysine-residue acetyltransferase] S-acetyldihydrolipoyllysine <=> Acetyl-CoA + Enzyme N6-(dihydrolipoyl)lysine. Acetyl-CoA + Enzyme N6-(dihydrolipoyl)lysine <=> CoA + [Dihydrolipoyllysine-residue acetyltransferase] S-acetyldihydrolipoyllysine (R02569, EC 2.3.1.12). Catalysed by pyruvate dehydrogenase E2 component (dihydrolipoyllysine-residue acetyltransferase): sucB (CDBH8_1625).
Alternative to steps 1-3: Pyruvate => Acetyl-CoA. Pyruvate + CoA + NAD+ <=> Acetyl-CoA + CO2 + NADH + H+ (R00209, EC 1.2.1.104). Catalysed by pyruvate dehydrogenase E1 component: aceE; dihydrolipoyl dehydrogenase: lpd; pyruvate dehydrogenase E2 component (dihydrolipoyllysine-residue acetyltransferase): sucB.
4. Enzyme N6-(dihydrolipoyl)lysine <=> Enzyme N6-(lipoyl)lysine. Reaction R07618 (lpd), as in step 6 of module M00009.

[Further reactions]
Oxaloacetate => Phosphoenolpyruvate. GTP + Oxaloacetate <=> GDP + Phosphoenolpyruvate + CO2 (R00431, EC 4.1.1.32). Catalysed by phosphoenolpyruvate carboxykinase (GTP): pck (CDBH8_2151).
Oxaloacetate => Phosphoenolpyruvate. ITP + Oxaloacetate <=> IDP + Phosphoenolpyruvate + CO2 (R00726, EC 4.1.1.32). Catalysed by phosphoenolpyruvate carboxykinase (GTP): pck.
Pyruvate => Oxaloacetate. ATP + Pyruvate + HCO3- <=> ADP + Orthophosphate + Oxaloacetate (R00344, EC 6.4.1.1). Catalysed by pyruvate carboxylase: pyc (CDBH8_0604).

[Compounds on the reference map, across all species]
Pyruvate; Acetyl-CoA; 2-Oxoglutarate; Oxaloacetate; Succinate; Thiamin diphosphate; Phosphoenolpyruvate; Succinyl-CoA; Fumarate; (S)-Malate; Citrate; Isocitrate; cis-Aconitate; 2-(alpha-Hydroxyethyl)thiamine diphosphate; Oxalosuccinate; 3-Carboxy-1-hydroxypropyl-ThPP; Enzyme N6-(lipoyl)lysine; Enzyme N6-(dihydrolipoyl)lysine; [Dihydrolipoyllysine-residue succinyltransferase] S-succinyldihydrolipoyllysine; [Dihydrolipoyllysine-residue acetyltransferase] S-acetyldihydrolipoyllysine

[Modules complete in this genome]
Citrate cycle, first carbon oxidation, oxaloacetate => 2-oxoglutarate (M00010)
Citrate cycle, second carbon oxidation, 2-oxoglutarate => oxaloacetate (M00011)
Gluconeogenesis, oxaloacetate => fructose-6P (M00003)
Citrate cycle (TCA cycle, Krebs cycle) (M00009)
Pyruvate oxidation, pyruvate => acetyl-CoA (M00307)

[Related pathways]
Glycolysis / Gluconeogenesis; Ascorbate and aldarate metabolism; Fatty acid biosynthesis; Fatty acid degradation; Oxidative phosphorylation; Arginine biosynthesis; Alanine, aspartate and glutamate metabolism; Valine, leucine and isoleucine degradation; Tyrosine metabolism; D-Amino acid metabolism; Glyoxylate and dicarboxylate metabolism
